PEP-dependent transporter in an organism or community that the file does not name
Subsystem of 17_03182016 (cdanielmachado/kefir_paper), a genome-scale metabolic model of an organism or community that the file does not name. It holds 3 reactions and 3 genes.
The model file names no subsystems; reactions are grouped by the subsystem or pathway that their identifiers have in BiGG, VMH, KEGG or MetaCyc, so a group may be only a fragment of its pathway.

- Cellobiose [extracellular space] + 2 H+ [cytosol] + Phosphoenolpyruvate [cytosol] => Cellobiose 6 phosphate C12H21O14P [cytosol] + Pyruvate [cytosol]. CELLBpts_2, encoded by PROKKA_00031.
- H2O [cytosol] + 2(alpha-D-Mannosyl-6-phosphate)-D-glycerate [extracellular space] + Phosphoenolpyruvate [cytosol] => 3 H+ [cytosol] + 2(alpha-D-Mannosyl-6-phosphate)-D-glycerate [cytosol] + Phosphate [cytosol] + Pyruvate [cytosol]. MAN6Gpts, no gene assigned.
- Phosphoenolpyruvate [cytosol] + D-Sorbitol [extracellular space] => Pyruvate [cytosol] + D-Sorbitol 6-phosphate [cytosol]. D-sorbitol transport via PEP:Pyr PTS, encoded by PROKKA_01962 and PROKKA_01963.

Genes: PROKKA_00031, PROKKA_01962, PROKKA_01963